# Cardiolipin Biosynthesis CL(i-12:0/a-17:0/23:0/23:0) (SMP0367111)

Organism: Homo sapiens
Category: Metabolite Pathway / Metabolic

## Description
Cardiolipin (CL) is an important component of the inner mitochondrial membrane where it constitutes about 20% of the total lipid composition. It is essential for the optimal function of numerous enzymes that are involved in mitochondrial energy metabolism (Wikipedia). Cardiolipin biosynthesis occurs mainly in the mitochondria, but there also exists an alternative synthesis route for CDP-diacylglycerol that takes place in the endoplasmic reticulum. This second route may supplement this pathway. All membrane-localized enzymes are coloured dark green in the image. First, dihydroxyacetone phosphate (or glycerone phosphate) from glycolysis is used by the cytosolic enzyme glycerol-3-phosphate dehydrogenase [NAD(+)] to synthesize sn-glycerol 3-phosphate. Second, the mitochondrial outer membrane enzyme glycerol-3-phosphate acyltransferase esterifies an acyl-group to the sn-1 position of sn-glycerol 3-phosphate to form 1-acyl-sn-glycerol 3-phosphate (lysophosphatidic acid or LPA). Third, the enzyme 1-acyl-sn-glycerol-3-phosphate acyltransferase converts LPA into phosphatidic acid (PA or 1,2-diacyl-sn-glycerol 3-phosphate) by esterifying an acyl-group to the sn-2 position of the glycerol backbone. PA is then transferred to the inner mitochondrial membrane to continue cardiolipin synthesis. Fourth, magnesium-dependent phosphatidate cytidylyltransferase catalyzes the conversion of PA into CDP-diacylglycerol. Fifth, CDP-diacylglycerol--glycerol-3-phosphate 3-phosphatidyltransferase synthesizes phosphatidylglycerophosphate (PGP). Sixth, phosphatidylglycerophosphatase and protein-tyrosine phosphatase dephosphorylates PGP to form phosphatidylglycerol (PG). Last, cardiolipin synthase catalyzes the synthesis of cardiolipin by transferring a phosphatidyl group from a second CDP-diacylglycerol to PG. It requires a divalent metal cation cofactor.

## Reactions among these elements
1. Dihydroxyacetone phosphate + NADH => Glycerol 3-phosphate + NAD; catalyst: Glycerol-3-phosphate dehydrogenase [NAD(+)], cytoplasmic (GPD1)
2. Isododecanoyl-CoA + Glycerol 3-phosphate => Coenzyme A + LysoPA(i-12:0/0:0); catalyst: Glycerol-3-phosphate acyltransferase (GPAM)
3. LysoPA(i-12:0/0:0) + Anteisoheptadecanoyl-CoA => PA(i-12:0/a-17:0) + Coenzyme A; catalyst: 1-Acyl-sn-glycerol-3-phosphate acyltransferase epsilon (AGPAT5)
4. Cytidine triphosphate + PA(i-12:0/a-17:0) => Pyrophosphate + CDP-DG(i-12:0/a-17:0); catalyst: Phosphatidate cytidylyltransferase 2 (CDS2)
5. CDP-DG(i-12:0/a-17:0) + Glycerol 3-phosphate => PGP(i-12:0/a-17:0) + Cytidine monophosphate; catalyst: CDP-diacylglycerol--glycerol-3-phosphate 3-phosphatidyltransferase, mitochondrial (PGS1)

## Proteins
Glycerol-3-phosphate dehydrogenase [NAD(+)], cytoplasmic (GPD1, P21695); 1-Acyl-sn-glycerol-3-phosphate acyltransferase epsilon (AGPAT5, Q9NUQ2); Phosphatidate cytidylyltransferase 2 (CDS2, O95674); CDP-diacylglycerol--glycerol-3-phosphate 3-phosphatidyltransferase, mitochondrial (PGS1, Q32NB8); Phosphatidylglycerophosphatase and protein-tyrosine phosphatase 1 (PTPMT1, Q8WUK0); Cardiolipin synthase (CRLS1, Q9UJA2); Glycerol-3-phosphate acyltransferase

## Genes in the diagram
GPAM

## Metabolites
Anteisoheptadecanoyl-CoA; CDP-DG(i-12:0/a-17:0); Coenzyme A; Cytidine monophosphate; Cytidine triphosphate; Dihydroxyacetone phosphate; Glycerol 3-phosphate; Hydrogen Ion; Isododecanoyl-CoA; LysoPA(i-12:0/0:0); NAD; NADH; PA(i-12:0/a-17:0); PG(16:0/16:0); PGP(i-12:0/a-17:0); Phosphate; Pyrophosphate; Water

## References
PMID 16678169, PMID 21173190, PMID 22409430, PMID 16460752, PMID 24549054, PMID 7772607, PMID 14702039, PMID 17974005